# Cardiolipin Biosynthesis CL(20:3(11Z,14Z,17Z)/16:1(9Z)/18:4(6Z,9Z,12Z,15Z)/18:0) (SMP0236278)

Organism: Homo sapiens
Category: Metabolite Pathway / Metabolic

## Description
Cardiolipin (CL) is an important component of the inner mitochondrial membrane where it constitutes about 20% of the total lipid composition. It is essential for the optimal function of numerous enzymes that are involved in mitochondrial energy metabolism (Wikipedia). Cardiolipin biosynthesis occurs mainly in the mitochondria, but there also exists an alternative synthesis route for CDP-diacylglycerol that takes place in the endoplasmic reticulum. This second route may supplement this pathway. All membrane-localized enzymes are coloured dark green in the image. First, dihydroxyacetone phosphate (or glycerone phosphate) from glycolysis is used by the cytosolic enzyme glycerol-3-phosphate dehydrogenase [NAD(+)] to synthesize sn-glycerol 3-phosphate. Second, the mitochondrial outer membrane enzyme glycerol-3-phosphate acyltransferase esterifies an acyl-group to the sn-1 position of sn-glycerol 3-phosphate to form 1-acyl-sn-glycerol 3-phosphate (lysophosphatidic acid or LPA). Third, the enzyme 1-acyl-sn-glycerol-3-phosphate acyltransferase converts LPA into phosphatidic acid (PA or 1,2-diacyl-sn-glycerol 3-phosphate) by esterifying an acyl-group to the sn-2 position of the glycerol backbone. PA is then transferred to the inner mitochondrial membrane to continue cardiolipin synthesis. Fourth, magnesium-dependent phosphatidate cytidylyltransferase catalyzes the conversion of PA into CDP-diacylglycerol. Fifth, CDP-diacylglycerol--glycerol-3-phosphate 3-phosphatidyltransferase synthesizes phosphatidylglycerophosphate (PGP). Sixth, phosphatidylglycerophosphatase and protein-tyrosine phosphatase dephosphorylates PGP to form phosphatidylglycerol (PG). Last, cardiolipin synthase catalyzes the synthesis of cardiolipin by transferring a phosphatidyl group from a second CDP-diacylglycerol to PG. It requires a divalent metal cation cofactor.

## Reactions among these elements
1. Dihydroxyacetone phosphate + NADH => Glycerol 3-phosphate + NAD; catalysed by Glycerol-3-phosphate dehydrogenase [NAD(+)], cytoplasmic (GPD1)

## Proteins
Glycerol-3-phosphate dehydrogenase [NAD(+)], cytoplasmic (GPD1, P21695); 1-Acyl-sn-glycerol-3-phosphate acyltransferase epsilon (AGPAT5, Q9NUQ2); Phosphatidate cytidylyltransferase 2 (CDS2, O95674); CDP-diacylglycerol--glycerol-3-phosphate 3-phosphatidyltransferase, mitochondrial (PGS1, Q32NB8); Phosphatidylglycerophosphatase and protein-tyrosine phosphatase 1 (PTPMT1, Q8WUK0); Cardiolipin synthase (CRLS1, Q9UJA2); Glycerol-3-phosphate acyltransferase

## Genes in the diagram
GPAM

## Metabolites
Coenzyme A; Cytidine monophosphate; Cytidine triphosphate; Dihydroxyacetone phosphate; Eicosatrienoyl-CoA; Glycerol 3-phosphate; Hydrogen Ion; NAD; NADH; Palmitoleyl-CoA; PG(16:0/16:0); Phosphate; Pyrophosphate; Water

## References
PMID 16678169, PMID 21173190, PMID 22409430, PMID 16460752, PMID 24549054, PMID 7772607, PMID 14702039, PMID 17974005